Klebsiella_variicola_Metacyc (JunGeng/Microbiota-D3), a genome-scale metabolic model of Klebsiella variicola: subsystems with one or two reactions (part 7 of 7)

1. gamma-resorcylate decarboxylase, EC 4.1.1.103
   gamma-resorcylate + H+ <=> CO2 + resorcinol  (system)
   Genes: WP_008807971.1
Subsystem: gamma-resorcylate degradation I

1. gamma-resorcylate decarboxylase, EC 4.1.1.103
   gamma-resorcylate + H+ <=> CO2 + resorcinol  (system)
   Genes: WP_008807971.1
Subsystem: gamma-resorcylate degradation II

1. quercetin 2,3-dioxygenase, EC 1.13.11.24
   quercetin + oxygen => 2-protocatechuoylphloroglucinolcarboxylate + carbon monoxide  (system)
   Genes: WP_002920779.1 or WP_008806591.1
Subsystem: rutin degradation

1. triose phosphate isomerase;D-glyceraldehyde-3-phosphate aldose-ketose-isomerase;triosephosphate isomerase;triose-phosphate isomerase, EC 5.3.1.1
   D-glyceraldehyde 3-phosphate <=> glycerone phosphate  (system)
   Genes: WP_002922909.1
Subsystem: sucrose degradation V (sucrose alpha-glucosidase)

1. pyruvate carboxylase, EC 6.4.1.1
   ATP + hydrogencarbonate + pyruvate => ADP + oxaloacetate + H+ + phosphate  (system)
   Genes: WP_040968905.1 or WP_040972885.1
2. phosphoenolpyruvate carboxylase, EC 4.1.1.31
   hydrogencarbonate + phosphoenolpyruvate => oxaloacetate + phosphate  (system)
   Genes: WP_008807858.1
Subsystem: Methanobacterium thermoautotrophicum biosynthetic metabolism

1. pyrroline-5-carboxylate reductase;PCA reductase, EC 1.5.1.2
   (S)-1-pyrroline-5-carboxylate + NADH-P-OR-NOP + 2 H+ => NAD(P)+ + L-proline  (system)
   Genes: WP_008803993.1 or WP_039104218.1
Subsystem: L-ornithine degradation II (Stickland reaction)

1. pyrroline-5-carboxylate reductase;PCA reductase, EC 1.5.1.2
   (S)-1-pyrroline-5-carboxylate + NADH-P-OR-NOP + 2 H+ => NAD(P)+ + L-proline  (system)
   Genes: WP_008803993.1 or WP_039104218.1
Subsystem: L-arginine degradation VI (arginase 2 pathway)

1. pyrroline-5-carboxylate reductase;PCA reductase, EC 1.5.1.2
   (S)-1-pyrroline-5-carboxylate + NADH-P-OR-NOP + 2 H+ => NAD(P)+ + L-proline  (system)
   Genes: WP_008803993.1 or WP_039104218.1
2. L-ornithine carbamoyltransferase;ornithine carbamoyltransferase, catabolic, EC 2.1.3.3
   carbamoyl phosphate + L-ornithine <=> L-citrulline + H+ + phosphate  (system)
   Genes: WP_040972609.1
Subsystem: L-proline biosynthesis II (from arginine)

1. trehalose-6-phosphate synthase;UDP-glucose:D-glucose-6-phosphate 1-alpha-D-glucosyltransferase, EC 2.4.1.15
   UDP-alpha-D-glucose + D-glucose-6-phosphate => H+ + alpha,alpha-trehalose 6-phosphate + UDP  (system)
   Genes: WP_012967674.1
2. trehalose-6-phosphate phosphatase, EC 3.1.3.12
   alpha,alpha-trehalose 6-phosphate + H2O => phosphate + alpha,alpha-trehalose  (system)
   Genes: WP_008804233.1
Subsystem: trehalose biosynthesis I

1. trehalose-6-phosphate phosphatase, EC 3.1.3.12
   alpha,alpha-trehalose 6-phosphate + H2O => phosphate + alpha,alpha-trehalose  (system)
   Genes: WP_008804233.1
Subsystem: trehalose biosynthesis III

1. trehalose-6-phosphate phosphatase, EC 3.1.3.12
   alpha,alpha-trehalose 6-phosphate + H2O => phosphate + alpha,alpha-trehalose  (system)
   Genes: WP_008804233.1
Subsystem: trehalose biosynthesis II

1. HMP kinase;4-amino-2-methyl-5-hydroxymethylpyrimidine kinase;hydroxymethylpyrimidine (HMP) kinase, EC 2.7.1.49
   ATP + 4-amino-2-methyl-5-pyrimidinemethanol => ADP + 4-amino-2-methyl-5-(phosphooxymethyl)pyrimidine + H+  (system)
   Genes: WP_012540940.1 or WP_040968737.1
2. 4-amino-2-methyl-5-phosphomethylpyrimidine kinase;HMP-P kinase;4-amino-2-methyl-5-hydroxymethylpyrimidine phosphate kinase;hydroxymethylpyrimidine phosphate (HMP-P) kinase, EC 2.7.4.7
   4-amino-2-methyl-5-(phosphooxymethyl)pyrimidine + ATP => ADP + 4-amino-2-methyl-5-(diphosphooxymethyl)pyrimidine  (system)
   Genes: WP_040968737.1
Subsystem: hydroxymethylpyrimidine salvage

1. phosphomethylpyrimidine synthase, EC 4.1.99.17
   5-amino-1-(5-phospho-beta-D-ribosyl)imidazole + S-Adenosyl-L-methionine => 4-amino-2-methyl-5-(phosphooxymethyl)pyrimidine + carbon monoxide + 5'-deoxyadenosine + formate + L-methionine + 3 H+  (system)
   Genes: WP_016160091.1
2. 4-amino-2-methyl-5-phosphomethylpyrimidine kinase;HMP-P kinase;4-amino-2-methyl-5-hydroxymethylpyrimidine phosphate kinase;hydroxymethylpyrimidine phosphate (HMP-P) kinase, EC 2.7.4.7
   4-amino-2-methyl-5-(phosphooxymethyl)pyrimidine + ATP => ADP + 4-amino-2-methyl-5-(diphosphooxymethyl)pyrimidine  (system)
   Genes: WP_040968737.1
Subsystem: 4-amino-2-methyl-5-diphosphomethylpyrimidine biosynthesis

1. NAD(P) transhydrogenase;pyridine nucleotide transhydrogenase, EC 7.1.1.1
   NADH + NADP+ => NAD+ + NADPH  (system)
   Genes: WP_012541888.1 or WP_040968466.1
2. NAD kinase;NAD(+) kinase, EC 2.7.1.23
   ATP + NAD+ => ADP + NADP+ + H+  (system)
   Genes: WP_002914158.1
Subsystem: NAD phosphorylation and transhydrogenation

1. ribose-phosphate pyrophosphokinase;ribose-phosphate diphosphokinase, EC 2.7.6.1
   ATP + ribose-5-phosphate <=> AMP + H+ + 5-phospho-alpha-D-ribose 1-diphosphate  (system)
   Genes: WP_002910407.1
Subsystem: PRPP biosynthesis

1. 3-oxo-lithocholate 3beta-dehydrogenase, EC 1.1.1.391
   3-dehydrolithocholate + NADH + H+ => isolithocholate + NAD+  (system)
   Genes: WP_008806437.1 or WP_077269393.1
2. 3-oxo-deoxycholate 3beta-dehydrogenase, EC 1.1.1.391
   3-dehydrodeoxycholate + NADH + H+ => isodeoxycholate + NAD+  (system)
   Genes: WP_008806437.1 or WP_077269393.1
Subsystem: iso-bile acids biosynthesis I

1. L-threonine aldolase, EC 4.1.2.48, 4.1.2.5
   L-threonine => acetaldehyde + glycine  (system)
   Genes: WP_023297312.1
Subsystem: glycine biosynthesis IV

1. L-threonine ammonia-lyase;threonine deaminase;threonine dehydratase;L-threonine deaminase, EC 4.3.1.19
   L-threonine => 2-oxobutanoate + ammonium  (system)
   Genes: WP_002910762.1 or WP_008807978.1
Subsystem: L-threonine degradation V

1. thiosulfate sulfurtransferase;thiosulfate-sulfurtransferase;thiosulfite-cleaving enzyme, EC 2.8.1.1
   hydrogen cyanide + thiosulfate => thiocyanate + 2 H+ + sulfite  (system)
   Genes: WP_004202138.1 or WP_008806128.1 or WP_012967442.1
Subsystem: thiosulfate disproportionation IV (rhodanese)

1. propionyl-CoA synthetase;propanoate:CoA ligase (AMP-forming);propionate-CoA ligase, EC 6.2.1.17
   ATP + CoA + propanoate => AMP + diphosphate + propanoyl-CoA  (system)
   Genes: WP_040971109.1
Subsystem: beta-alanine biosynthesis II

1. acyl-CoA thioesterase, EC 3.1.2.2
   Saturated-Fatty-Acyl-CoA + H2O => CoA + CPD66-39 + H+  (system)
   Genes: WP_012968802.1
Subsystem: acyl-CoA hydrolysis

1. thiamine kinase, EC 2.7.1.89
   ATP + thiamine => ADP + H+ + thiamine phosphate  (system)
   Genes: WP_022065356.1
2. thiamine-monophosphate kinase;thiamine monophosphate kinase, EC 2.7.4.16
   ATP + thiamine phosphate => ADP + thiamine diphosphate  (system)
   Genes: WP_012542699.1
Subsystem: thiamine salvage I

1. TMP diphosphorylase;thiamine-phosphate diphosphorylase;thiamine monophosphate pyrophosphorylase;thiamine phosphate synthase, EC 2.5.1.3
   4-amino-2-methyl-5-(diphosphooxymethyl)pyrimidine + H+ + 4-methyl-5-(2-phosphooxyethyl)thiazole => diphosphate + thiamine phosphate  (system)
   Genes: WP_032734021.1
Subsystem: thiamine diphosphate biosynthesis IV (eukaryotes)

1. thiamine-monophosphate kinase;thiamine monophosphate kinase, EC 2.7.4.16
   ATP + thiamine phosphate => ADP + thiamine diphosphate  (system)
   Genes: WP_012542699.1
Subsystem: thiamine diphosphate biosynthesis II (Bacillus)

1. prephenate dehydrogenase, EC 1.3.1.12
   NAD+ + prephenate => CO2 + NADH + 3-(4-hydroxyphenyl)pyruvate  (system)
   Genes: WP_008806085.1
Subsystem: 3-dimethylallyl-4-hydroxybenzoate biosynthesis

1. prephenate dehydratase, EC 4.2.1.51
   prephenate + H+ <=> CO2 + 3-phenyl-2-oxopropanoate + H2O  (system)
   Genes: WP_012540845.1 or WP_032731558.1
Subsystem: L-phenylalanine biosynthesis III (cytosolic, plants)

1. 6-phosphotagatose kinase;D-tagatose-6-phosphate kinase, EC 2.7.1.144
   ATP + D-tagatofuranose 6-phosphate => ADP + H+ + D-tagatofuranose 1,6-bisphosphate  (system)
   Genes: WP_002882911.1 or WP_008804430.1 or WP_008806604.1
2. tagatose-1,6-bisphosphate aldolase;D-tagatose-1,6-bisphosphate aldolase;D-tagatose-1,6-diphosphate aldolase, EC 4.1.2.40
   D-tagatofuranose 1,6-bisphosphate => glycerone phosphate + D-glyceraldehyde 3-phosphate  (system)
   Genes: WP_022066326.1 or WP_022066327.1
Subsystem: N-acetyl-D-galactosamine degradation

1. 6-phosphotagatose kinase;D-tagatose-6-phosphate kinase, EC 2.7.1.144
   ATP + D-tagatofuranose 6-phosphate => ADP + H+ + D-tagatofuranose 1,6-bisphosphate  (system)
   Genes: WP_002882911.1 or WP_008804430.1 or WP_008806604.1
2. tagatose-1,6-bisphosphate aldolase;D-tagatose-1,6-bisphosphate aldolase;D-tagatose-1,6-diphosphate aldolase, EC 4.1.2.40
   D-tagatofuranose 1,6-bisphosphate => glycerone phosphate + D-glyceraldehyde 3-phosphate  (system)
   Genes: WP_022066326.1 or WP_022066327.1
Subsystem: D-galactosamine and N-acetyl-D-galactosamine degradation

1. phosphoglucomutase;alpha-phosphoglucomutase, EC 5.4.2.2
   alpha-D-glucopyranose 1-phosphate <=> D-glucose-6-phosphate  (system)
   Genes: WP_002894773.1
2. phosphohexose isomerase;phosphoglucose isomerase;glucose-6-phosphate isomerase;Glucose-6-phosphate isomerase;glucose 6-phosphate isomerase, EC 5.3.1.9
   D-glucose-6-phosphate <=> beta-D-fructofuranose 6-phosphate  (system)
   Genes: WP_008807317.1
Subsystem: chitin biosynthesis

1. phosphoglucomutase;alpha-phosphoglucomutase, EC 5.4.2.2
   alpha-D-glucopyranose 1-phosphate <=> D-glucose-6-phosphate  (system)
   Genes: WP_002894773.1
Subsystem: glycogen degradation II

1. phosphoglucomutase;alpha-phosphoglucomutase, EC 5.4.2.2
   alpha-D-glucopyranose 1-phosphate <=> D-glucose-6-phosphate  (system)
   Genes: WP_002894773.1
2. myo-inositol 2-dehydrogenase, EC 1.1.1.18
   myo-inositol + NAD+ <=> scyllo-inosose + NADH + H+  (system)
   Genes: WP_004152192.1 or WP_040973741.1
   Evidence: PMID 20133360
Subsystem: streptomycin biosynthesis

1. phosphoglucomutase;alpha-phosphoglucomutase, EC 5.4.2.2
   alpha-D-glucopyranose 1-phosphate <=> D-glucose-6-phosphate  (system)
   Genes: WP_002894773.1
Subsystem: starch degradation III

1. phosphoglucomutase;alpha-phosphoglucomutase, EC 5.4.2.2
   alpha-D-glucopyranose 1-phosphate <=> D-glucose-6-phosphate  (system)
   Genes: WP_002894773.1
Subsystem: starch degradation V

1. sulfate adenylyltransferase;ATP sulfurylase, EC 2.7.7.4
   ATP + H+ + sulfate <=> adenosine 5'-phosphosulfate + diphosphate  (system)
   Genes: WP_002915160.1 or WP_012967340.1
Subsystem: dissimilatory sulfate reduction II (to thiosulfate)

1. sulfate adenylyltransferase;ATP sulfurylase, EC 2.7.7.4
   ATP + H+ + sulfate <=> adenosine 5'-phosphosulfate + diphosphate  (system)
   Genes: WP_002915160.1 or WP_012967340.1
Subsystem: dissimilatory sulfate reduction I (to hydrogen sufide))

1. sulfate adenylyltransferase;ATP sulfurylase, EC 2.7.7.4
   ATP + H+ + sulfate <=> adenosine 5'-phosphosulfate + diphosphate  (system)
   Genes: WP_002915160.1 or WP_012967340.1
Subsystem: assimilatory sulfate reduction II

1. sulfate adenylyltransferase;ATP sulfurylase, EC 2.7.7.4
   ATP + H+ + sulfate <=> adenosine 5'-phosphosulfate + diphosphate  (system)
   Genes: WP_002915160.1 or WP_012967340.1
Subsystem: sulfite oxidation III

1. NADP+-dependent succinate-semialdehyde dehydrogenase;succinate semialdehyde dehydrogenase;succinate-semialdehyde dehydrogenase (NADP+), EC 1.2.1.79
   NADP+ + succinate semialdehyde + H2O => NADPH + 2 H+ + succinate  (system)
   Genes: WP_022065064.1 or WP_022065456.1 or WP_040972731.1
Subsystem: nicotine degradation II (pyrrolidine pathway)

1. succinate semialdehyde dehydrogenase, NAD+-dependent;succinate-semialdehyde dehydrogenase (NAD+), EC 1.2.1.24
   NAD+ + succinate semialdehyde + H2O => NADH + 2 H+ + succinate  (system)
   Genes: WP_008804897.1 or WP_023297590.1 or WP_040975216.1
Subsystem: N-methylpyrrolidone degradation

1. phosphatidylserine synthase;CDP-diacylglycerol:L-serine O-phophatidyltransferase, EC 2.7.8.8
   CDP-DAG + L-serine <=> CMP + 1,2-diacyl-sn-glycero-3-phospho-L-serine + H+  (system)
   Genes: WP_008803754.1
Subsystem: superpathway of phospholipid biosynthesis II (plants)

1. phosphatidylserine synthase;CDP-diacylglycerol:L-serine O-phophatidyltransferase, EC 2.7.8.8
   CDP-DAG + L-serine <=> CMP + 1,2-diacyl-sn-glycero-3-phospho-L-serine + H+  (system)
   Genes: WP_008803754.1
Subsystem: phosphatidylethanolamine biosynthesis I

1. CDP-diacylglycerol glycerol-3-phosphate 3-phosphatidyltransferase;phosphatidylglycerophosphate synthase;CDP-diacylglycerol--glycerol-3-phosphate 3-phosphatidyltransferase;phosphatidylglycerolphosphate synthase, EC 2.7.8.5
   CDP-DAG + sn-glycerol 3-phosphate => CMP + 1-(3-sn-phosphatidyl)-sn-glycerol 3-phosphate + H+  (system)
   Genes: WP_008804219.1
2. phosphatidylglycerophosphatase;phosphatidylglycerolphosphate phosphatase, EC 3.1.3.27
   1-(3-sn-phosphatidyl)-sn-glycerol 3-phosphate + H2O => L-1-PHOSPHATIDYL-GLYCEROL + phosphate  (system)
   Genes: WP_008803773.1 or WP_008805378.1 or WP_008807789.1
Subsystem: cardiolipin biosynthesis II

1. CDP-diacylglycerol glycerol-3-phosphate 3-phosphatidyltransferase;phosphatidylglycerophosphate synthase;CDP-diacylglycerol--glycerol-3-phosphate 3-phosphatidyltransferase;phosphatidylglycerolphosphate synthase, EC 2.7.8.5
   CDP-DAG + sn-glycerol 3-phosphate => CMP + 1-(3-sn-phosphatidyl)-sn-glycerol 3-phosphate + H+  (system)
   Genes: WP_008804219.1
2. phosphatidylglycerophosphatase;phosphatidylglycerolphosphate phosphatase, EC 3.1.3.27
   1-(3-sn-phosphatidyl)-sn-glycerol 3-phosphate + H2O => L-1-PHOSPHATIDYL-GLYCEROL + phosphate  (system)
   Genes: WP_008803773.1 or WP_008805378.1 or WP_008807789.1
Subsystem: cardiolipin biosynthesis III

1. CDP-diacylglycerol glycerol-3-phosphate 3-phosphatidyltransferase;phosphatidylglycerophosphate synthase;CDP-diacylglycerol--glycerol-3-phosphate 3-phosphatidyltransferase;phosphatidylglycerolphosphate synthase, EC 2.7.8.5
   CDP-DAG + sn-glycerol 3-phosphate => CMP + 1-(3-sn-phosphatidyl)-sn-glycerol 3-phosphate + H+  (system)
   Genes: WP_008804219.1
2. phosphatidylglycerophosphatase;phosphatidylglycerolphosphate phosphatase, EC 3.1.3.27
   1-(3-sn-phosphatidyl)-sn-glycerol 3-phosphate + H2O => L-1-PHOSPHATIDYL-GLYCEROL + phosphate  (system)
   Genes: WP_008803773.1 or WP_008805378.1 or WP_008807789.1
Subsystem: phosphatidylglycerol biosynthesis I (plastidic)

1. CDP-diacylglycerol glycerol-3-phosphate 3-phosphatidyltransferase;phosphatidylglycerophosphate synthase;CDP-diacylglycerol--glycerol-3-phosphate 3-phosphatidyltransferase;phosphatidylglycerolphosphate synthase, EC 2.7.8.5
   CDP-DAG + sn-glycerol 3-phosphate => CMP + 1-(3-sn-phosphatidyl)-sn-glycerol 3-phosphate + H+  (system)
   Genes: WP_008804219.1
2. phosphatidylglycerophosphatase;phosphatidylglycerolphosphate phosphatase, EC 3.1.3.27
   1-(3-sn-phosphatidyl)-sn-glycerol 3-phosphate + H2O => L-1-PHOSPHATIDYL-GLYCEROL + phosphate  (system)
   Genes: WP_008803773.1 or WP_008805378.1 or WP_008807789.1
Subsystem: phosphatidylglycerol biosynthesis II (non-plastidic)

1. phospho-N-acetylmuramoyl-pentapeptide-transferase, EC 2.7.8.13
   UDP-N-acetyl-alpha-D-muramoyl-L-alanyl-gamma-D-glutamyl-meso-2,6-diaminopimeloyl-D-alanyl-D-alanine + di-trans,octa-cis-undecaprenyl phosphate => undecaprenyldiphospho-N-acetylmuramoyl-L-alanyl-gamma-D-glutamyl-meso-2,6-diaminopimeloyl-D-alanyl-D-alanine + UMP  (system)
   Genes: WP_008807434.1
2. N-acetylglucosaminyl transferase, EC 2.4.1.227
   undecaprenyldiphospho-N-acetylmuramoyl-L-alanyl-gamma-D-glutamyl-meso-2,6-diaminopimeloyl-D-alanyl-D-alanine + UDP-N-acetyl-alpha-D-glucosamine <=> ditrans,octacis-undecaprenyldiphospho-[(N-acetyl-beta-D-glucosaminyl)-(1,4)-]-N-acetyl-alpha-D-muramoyl-L-alanyl-gamma-D-glutamyl-meso-2,6-diaminopimeloyl-D-alanyl-D-alanine + H+ + UDP  (system)
   Genes: WP_008807432.1
Subsystem: peptidoglycan biosynthesis I (meso-diaminopimelate containing)

1. succinyl-CoA synthetase (ADP-forming);succinate-CoA ligase;Succinyl-CoA ligase;succinyl-CoA ligase, EC 6.2.1.5
   ATP + CoA + succinate <=> ADP + phosphate + succinyl-CoA  (system)
   Genes: WP_002895039.1 or WP_004885990.1
Subsystem: pyruvate fermentation to acetate VI

1. phosphomannomutase;phosphomannose mutase, EC 5.4.2.8
   alpha-D-mannose 1-phosphate <=> D-mannose-6-phosphate  (system)
   Genes: WP_004899416.1 or WP_012967600.1
2. phosphomannose isomerase;mannose-6-phosphate isomerase, EC 5.3.1.8
   D-mannose-6-phosphate <=> beta-D-fructofuranose 6-phosphate  (system)
   Genes: WP_008805077.1
Subsystem: beta-(1,4)-mannan degradation

1. phosphomannomutase;phosphomannose mutase, EC 5.4.2.8
   alpha-D-mannose 1-phosphate <=> D-mannose-6-phosphate  (system)
   Genes: WP_004899416.1 or WP_012967600.1
2. phosphomannose isomerase;mannose-6-phosphate isomerase, EC 5.3.1.8
   D-mannose-6-phosphate <=> beta-D-fructofuranose 6-phosphate  (system)
   Genes: WP_008805077.1
Subsystem: beta-1,4-D-mannosyl-N-acetyl-D-glucosamine degradation

1. phosphate acetyltransferase;phosphotransacetylase, EC 2.3.1.8
   acetyl-CoA + phosphate <=> acetyl phosphate + CoA  (system)
   Genes: WP_008806307.1 or WP_012967509.1 or WP_023296997.1 or WP_040968770.1
Subsystem: sulfolactate degradation II

1. phosphate acetyltransferase;phosphotransacetylase, EC 2.3.1.8
   acetyl-CoA + phosphate <=> acetyl phosphate + CoA  (system)
   Genes: WP_008806307.1 or WP_012967509.1 or WP_023296997.1 or WP_040968770.1
Subsystem: sulfoacetaldehyde degradation I

1. strictosidine glucosidase;strictosidine beta-glucosidase, EC 3.2.1.105
   3-alpha(S)-strictosidine + H2O => D-Glucose + strictosidine-aglycone  (system)
   Genes: WP_040968825.1
Subsystem: vindoline and vinblastine biosynthesis

1. strictosidine glucosidase;strictosidine beta-glucosidase, EC 3.2.1.105
   3-alpha(S)-strictosidine + H2O => D-Glucose + strictosidine-aglycone  (system)
   Genes: WP_040968825.1
Subsystem: ajmaline and sarpagine biosynthesis

1. phenylacetaldehyde dehydrogenase, EC 1.2.1.39
   NAD+ + phenylacetaldehyde + H2O <=> NADH + phenylacetate + 2 H+  (system)
   Genes: WP_040968447.1
Subsystem: styrene degradation

1. phenylacetaldehyde dehydrogenase, EC 1.2.1.39
   NAD+ + phenylacetaldehyde + H2O <=> NADH + phenylacetate + 2 H+  (system)
   Genes: WP_040968447.1
Subsystem: phenylethylamine degradation II

1. phosphohexose isomerase;phosphoglucose isomerase;glucose-6-phosphate isomerase;Glucose-6-phosphate isomerase;glucose 6-phosphate isomerase, EC 5.3.1.9
   D-glucose-6-phosphate <=> beta-D-fructofuranose 6-phosphate  (system)
   Genes: WP_008807317.1
2. phosphomannose isomerase;mannose-6-phosphate isomerase, EC 5.3.1.8
   D-mannose-6-phosphate <=> beta-D-fructofuranose 6-phosphate  (system)
   Genes: WP_008805077.1
Subsystem: 1,5-anhydrofructose degradation

1. phosphohexose isomerase;phosphoglucose isomerase;glucose-6-phosphate isomerase;Glucose-6-phosphate isomerase;glucose 6-phosphate isomerase, EC 5.3.1.9
   D-glucose-6-phosphate <=> beta-D-fructofuranose 6-phosphate  (system)
   Genes: WP_008807317.1
2. sorbitol-6-phosphatase;sorbitol-6-phosphate phosphatase, EC 3.1.3.50
   D-sorbitol 6-phosphate + H2O => phosphate + D-sorbitol  (system)
   Genes: WP_008803942.1 or WP_012968454.1 or WP_040968735.1
Subsystem: D-sorbitol biosynthesis I

1. phosphohexose isomerase;phosphoglucose isomerase;glucose-6-phosphate isomerase;Glucose-6-phosphate isomerase;glucose 6-phosphate isomerase, EC 5.3.1.9
   D-glucose-6-phosphate <=> beta-D-fructofuranose 6-phosphate  (system)
   Genes: WP_008807317.1
Subsystem: sucrose biosynthesis III

1. spermidine synthase, EC 2.5.1.16
   putrescine + S-adenosyl 3-(methylsulfanyl)propylamine <=> S-methyl-5'-thioadenosine + H+ + spermidine  (system)
   Genes: WP_008807405.1
Subsystem: spermidine biosynthesis I

1. spermidine N1-acetyltransferase, EC 2.3.1.57
   acetyl-CoA + spermidine => CoA + N1-acetylspermidine + H+  (system)
   Genes: WP_040968481.1
   Evidence: PMID 16756494
Subsystem: spermine and spermidine degradation I

1. pantothenate kinase, EC 2.7.1.33
   ATP + (R)-pantothenate => (R)-4'-phosphopantothenate + ADP + H+  (system)
   Genes: WP_012543215.1
Subsystem: superpathway of coenzyme A biosynthesis III (mammals)

1. pantothenate kinase, EC 2.7.1.33
   ATP + (R)-pantothenate => (R)-4'-phosphopantothenate + ADP + H+  (system)
   Genes: WP_012543215.1
Subsystem: phosphopantothenate biosynthesis II

1. sorbitol-6-phosphate 2-dehydrogenase, EC 1.1.1.140
   D-sorbitol 6-phosphate + NAD+ <=> 6-O-phosphonato-D-fructose + NADH + H+  (system)
   Genes: WP_002884614.1 or WP_008806161.1
Subsystem: D-sorbitol degradation II

1. sorbitol-6-phosphate 2-dehydrogenase, EC 1.1.1.140
   D-sorbitol 6-phosphate + NAD+ <=> 6-O-phosphonato-D-fructose + NADH + H+  (system)
   Genes: WP_002884614.1 or WP_008806161.1
Subsystem: L-sorbose degradation

1. serine acetyltransferase;serine O-acetyltransferase, EC 2.3.1.30
   acetyl-CoA + L-serine => O-acetyl-L-serine + CoA  (system)
   Genes: WP_002922426.1 or WP_074188243.1
Subsystem: D-cycloserine biosynthesis

1. serine acetyltransferase;serine O-acetyltransferase, EC 2.3.1.30
   acetyl-CoA + L-serine => O-acetyl-L-serine + CoA  (system)
   Genes: WP_002922426.1 or WP_074188243.1
Subsystem: seleno-amino acid biosynthesis (plants)

1. 4-hydroxy-3-methylbenzaldehyde dehydrogenase, EC 1.2.1.96
   4-hydroxy-3-methylbenzaldehyde + NADP+ + H2O => 4-hydroxy-3-methylbenzoate + NADPH + 2 H+  (system)
   Genes: WP_040968777.1
Subsystem: 2,4-xylenol degradation to protocatechuate

1. ornithine cyclodeaminase, EC 4.3.1.12
   L-ornithine => ammonium + L-proline  (system)
   Genes: WP_022065442.1
Subsystem: L-arginine degradation VII (arginase 3 pathway)

1. ornithine cyclodeaminase, EC 4.3.1.12
   L-ornithine => ammonium + L-proline  (system)
   Genes: WP_022065442.1
Subsystem: L-ornithine degradation I (L-proline biosynthesis)

1. ornithine decarboxylase, EC 4.1.1.17
   L-ornithine + H+ => CO2 + putrescine  (system)
   Genes: WP_008806477.1
Subsystem: superpathway of ornithine degradation

1. ornithine decarboxylase, EC 4.1.1.17
   L-ornithine + H+ => CO2 + putrescine  (system)
   Genes: WP_008806477.1
Subsystem: putrescine biosynthesis III

1. L-ornithine carbamoyltransferase;ornithine carbamoyltransferase, catabolic, EC 2.1.3.3
   carbamoyl phosphate + L-ornithine <=> L-citrulline + H+ + phosphate  (system)
   Genes: WP_040972609.1
Subsystem: L-citrulline degradation

1. sedoheptulose-1,7-bisphosphate aldolase;sedoheptulose bisphosphate aldolase
   glycerone phosphate + D-erythrose 4-phosphate <=> D-sedoheptulose 1,7-bisphosphate  (system)
   Genes: WP_008806452.1
Subsystem: sedoheptulose bisphosphate bypass

1. 6-dehydroguadinomine B 6-hydroxylase
   2-oxoglutarate + 6-dehydroguadinomine B + oxygen => CO2 + guadinomine B + succinate  (system)
   Genes: WP_016161003.1
   Evidence: PMID 23030602
Subsystem: guadinomine B biosynthesis

1. methionine adenosyltransferase;S-adenosylmethionine synthetase;S-adenosylmethionine synthase, EC 2.5.1.6
   ATP + L-methionine + H2O => diphosphate + phosphate + S-Adenosyl-L-methionine  (system)
   Genes: WP_008806457.1
Subsystem: 2'-deoxymugineic acid phytosiderophore biosynthesis

1. methionine adenosyltransferase;S-adenosylmethionine synthetase;S-adenosylmethionine synthase, EC 2.5.1.6
   ATP + L-methionine + H2O => diphosphate + phosphate + S-Adenosyl-L-methionine  (system)
   Genes: WP_008806457.1
Subsystem: S-adenosyl-L-methionine biosynthesis

1. methionine adenosyltransferase;S-adenosylmethionine synthetase;S-adenosylmethionine synthase, EC 2.5.1.6
   ATP + L-methionine + H2O => diphosphate + phosphate + S-Adenosyl-L-methionine  (system)
   Genes: WP_008806457.1
Subsystem: ethylene biosynthesis I (plants)

1. cis-vaccenate 11-methyltransferase
   S-Adenosyl-L-methionine + Vaccenoyl-Lipid => S-adenosyl-L-homocysteine + E-11-methyl-12-octadec-12-enoate-lipid + H+  (system)
   Genes: WP_040972687.1
   Evidence: PMID 25092314
2. (E)-11-methyl-12-octadec-12-enoate hydroxylase/cyclase
   an oxidized electron carrier + E-11-methyl-12-octadec-12-enoate-lipid + oxygen => A(H2) + H2O + a [glycerolipid]-10,13-epoxy-11-methyl-octadecadienoate  (system)
   Genes: WP_040972689.1
Subsystem: 10,13-epoxy-11-methyl-octadecadienoate biosynthesis

1. stipitaldehyde synthase
   2-oxoglutarate + (2R,6Z)-2-hydroxy-6-(hydroxymethylidene)-2,5-dimethylcyclohex-4-ene-1,3-dione + oxygen => CO2 + stipitaldehyde + succinate + H2O  (system)
   Genes: WP_032755320.1
   Evidence: PMID 22508998
Subsystem: stipitatate biosynthesis

1. N-acetylglucosamine kinase;N-acetyl-D-glucosamine kinase, EC 2.7.1.59
   ATP + N-Acetyl-D-glucosamine => ADP + N-Acetyl-D-glucosamine 6-phosphate + H+  (system)
   Genes: WP_008806006.1
Subsystem: N-acetylglucosamine degradation II

1. myo-inositol 2-dehydrogenase, EC 1.1.1.18
   myo-inositol + NAD+ <=> scyllo-inosose + NADH + H+  (system)
   Genes: WP_004152192.1 or WP_040973741.1
   Evidence: PMID 20133360
Subsystem: myo-inositol degradation II

1. myo-inositol 2-dehydrogenase, EC 1.1.1.18
   myo-inositol + NAD+ <=> scyllo-inosose + NADH + H+  (system)
   Genes: WP_004152192.1 or WP_040973741.1
   Evidence: PMID 20133360
Subsystem: myo-, chiro- and scyllo-inositol degradation

1. 2-aminobenzoyl-CoA monooxygenase/reductase, EC 1.14.13.40
   anthraniloyl-CoA + 2 NADH-P-OR-NOP + oxygen + 2 H+ => 2-amino-5-oxocyclohex-1-enecarboxyl-CoA + 2 NAD(P)+ + H2O  (system)
   Genes: WP_012541688.1
Subsystem: anthranilate degradation II (aerobic)

1. homocysteine S-methyltransferase;S-methylmethionine homocysteine methyltransferase;S-methyl-L-methionine:homocysteine S-methyltransferase;S-methylmethionine:homocysteine S-methyltransferase, EC 2.1.1.10
   S-methyl-L-methionine + L-homocysteine => 2 L-methionine + H+  (system)
   Genes: WP_040973120.1
Subsystem: S-methyl-L-methionine cycle

1. 5'-methylthioadenosine nucleosidase;MTA nucleosidase, EC 3.2.2.16
   S-methyl-5'-thioadenosine + H2O => adenine + 5-(methylsulfanyl)-alpha-D-ribose  (system)
   Genes: WP_040972999.1
Subsystem: S-methyl-5'-thioadenosine degradation IV

1. NADP-dependent methylene tetrahydrofolate dehydrogenase;NADP+-dependent methylenetetrahydrofolate dehydrogenase;NADP-dependent methylenetetrahydrofolate dehydrogenase;5,10-methylenetetrahydrofolate:NADP+ oxidoreductase, EC 1.5.1.5
   (-)CH2H4folate + NADP+ <=> 5-10-METHENYL-THF-GLU-N + NADPH  (system)
   Genes: WP_004143017.1
2. methenyl tetrahydrofolate cyclohydrolase;methenyltetrahydrofolate cyclohydrolase;5,10-methenyltetrahydrofolate 5-hydrolase (decyclizing);5,10-methenyl-tetrahydropteroyl-[gamma-Glu] 5-hydrolase (decyclizing), EC 3.5.4.9
   5-10-METHENYL-THF-GLU-N + H2O <=> FORMYL-THF-GLU-N + H+  (system)
   Genes: WP_004143017.1
Subsystem: formate assimilation into 5,10-methylenetetrahydrofolate

1. methanol dehydrogenase;formaldehyde reductase, EC 1.1.1.244
   methanol + NAD+ <=> formaldehyde + NADH + H+  (system)
   Genes: WP_022065868.1 or WP_032731283.1
Subsystem: methanol oxidation to formaldehyde II

1. 2-(4-hydroxybenzyl)-malate synthase
   acetyl-CoA + 3-(4-hydroxyphenyl)pyruvate + H2O => CoA + 2-(4-hydroxybenzyl)-malate + H+  (system)
   Genes: WP_040968815.1
   Evidence: PMID 22998630
Subsystem: 3-hydroxy-L-homotyrosine biosynthesis

1. phosphomannose isomerase;mannose-6-phosphate isomerase, EC 5.3.1.8
   D-mannose-6-phosphate <=> beta-D-fructofuranose 6-phosphate  (system)
   Genes: WP_008805077.1
2. mannitol-1-phosphatase;mannose-1-phosphate phosphatase, EC 3.1.3.22
   D-mannitol 1-phosphate + H2O => D-mannitol + phosphate  (system)
   Genes: WP_008803942.1 or WP_012968454.1 or WP_040968735.1
Subsystem: mannitol biosynthesis

1. phosphomannose isomerase;mannose-6-phosphate isomerase, EC 5.3.1.8
   D-mannose-6-phosphate <=> beta-D-fructofuranose 6-phosphate  (system)
   Genes: WP_008805077.1
Subsystem: D-mannose degradation

1. phosphomannose isomerase;mannose-6-phosphate isomerase, EC 5.3.1.8
   D-mannose-6-phosphate <=> beta-D-fructofuranose 6-phosphate  (system)
   Genes: WP_008805077.1
Subsystem: mannitol degradation II

1. mannitol-1-phosphate 5-dehydrogenase, EC 1.1.1.17
   D-mannitol 1-phosphate + NAD+ <=> beta-D-fructofuranose 6-phosphate + NADH + H+  (system)
   Genes: WP_008806863.1
   Evidence: PMID 9309770
Subsystem: mannitol degradation I

1. bis(molybdenum cofactor) synthase
   molybdopterin + MoO2-molybdopterin cofactor + H+ => bis(molybdenum cofactor) + H2O  (system)
   Genes: WP_016162032.1
   Evidence: PMID 24003231
2. bis(molybdenum cofactor) guanylyltransferase, EC 2.7.7.77
   bis(molybdenum cofactor) + 2 GTP + 2 H+ => bis(guanylyl molybdopterin) cofactor + 2 diphosphate  (system)
   Genes: WP_016162032.1
   Evidence: PMID 24003231
Subsystem: bis(guanylyl molybdenum cofactor) biosynthesis

1. malate synthase;malate synthase G;Malate synthase G GlcB;malate synthase A, EC 2.3.3.9
   acetyl-CoA + glyoxylate + H2O => CoA + (S)-malate + H+  (system)
   Genes: WP_040971035.1
Subsystem: crotonyl-CoA/ethylmalonyl-CoA/hydroxybutyryl-CoA cycle (engineered)

1. malate synthase;malate synthase G;Malate synthase G GlcB;malate synthase A, EC 2.3.3.9
   acetyl-CoA + glyoxylate + H2O => CoA + (S)-malate + H+  (system)
   Genes: WP_040971035.1
Subsystem: L-arabinose degradation IV

1. malate synthase;malate synthase G;Malate synthase G GlcB;malate synthase A, EC 2.3.3.9
   acetyl-CoA + glyoxylate + H2O => CoA + (S)-malate + H+  (system)
   Genes: WP_040971035.1
Subsystem: glycolate and glyoxylate degradation II

1. lysine decarboxylase;L-lysine decarboxylase, EC 4.1.1.18
   L-lysine + H+ => cadaverine + CO2  (system)
   Genes: WP_022064710.1 or WP_032691340.1
Subsystem: L-lysine degradation X

1. lysine decarboxylase;L-lysine decarboxylase, EC 4.1.1.18
   L-lysine + H+ => cadaverine + CO2  (system)
   Genes: WP_022064710.1 or WP_032691340.1
Subsystem: L-lysine degradation I

1. lysine decarboxylase;L-lysine decarboxylase, EC 4.1.1.18
   L-lysine + H+ => cadaverine + CO2  (system)
   Genes: WP_022064710.1 or WP_032691340.1
Subsystem: bisucaberin biosynthesis

1. lysine decarboxylase;L-lysine decarboxylase, EC 4.1.1.18
   L-lysine + H+ => cadaverine + CO2  (system)
   Genes: WP_022064710.1 or WP_032691340.1
Subsystem: desferrioxamine E biosynthesis

1. lysine decarboxylase;L-lysine decarboxylase, EC 4.1.1.18
   L-lysine + H+ => cadaverine + CO2  (system)
   Genes: WP_022064710.1 or WP_032691340.1
Subsystem: desferrioxamine B biosynthesis

1. lysine decarboxylase;L-lysine decarboxylase, EC 4.1.1.18
   L-lysine + H+ => cadaverine + CO2  (system)
   Genes: WP_022064710.1 or WP_032691340.1
Subsystem: lupanine biosynthesis

1. 3beta-hydroxysteroid dehydrogenase/C4-decarboxylase;4alpha-carboxy-4beta-methyl-5alpha-cholesta-8,24-dien-3beta-ol 3-dehydrogenase (decarboxylating);3beta-hydroxysteroid dehydrogenase / C4-decarboxylase;4alpha-carboxy-4beta-methyl-5alpha-cholesta-8,24-dien-3beta-ol:NAD(P)+ 3-oxidoreductase (decarboxylating), EC 1.1.1.170
   4alpha-carboxy-4beta-methyl-5alpha-cholesta-8,24-dien-3beta-ol + NAD(P)+ => CO2 + 3-dehydro-4-methylzymosterol + NADH-P-OR-NOP  (system)
   Genes: WP_008805828.1
   Evidence: PMID 12119386
Subsystem: cholesterol biosynthesis III (via desmosterol)

1. 3beta-hydroxysteroid dehydrogenase/C4-decarboxylase;4alpha-carboxy-4beta-methyl-5alpha-cholesta-8,24-dien-3beta-ol 3-dehydrogenase (decarboxylating);3beta-hydroxysteroid dehydrogenase / C4-decarboxylase;4alpha-carboxy-4beta-methyl-5alpha-cholesta-8,24-dien-3beta-ol:NAD(P)+ 3-oxidoreductase (decarboxylating), EC 1.1.1.170
   4alpha-carboxy-4beta-methyl-5alpha-cholesta-8,24-dien-3beta-ol + NAD(P)+ => CO2 + 3-dehydro-4-methylzymosterol + NADH-P-OR-NOP  (system)
   Genes: WP_008805828.1
   Evidence: PMID 12119386
Subsystem: cholesterol biosynthesis I

1. 3beta-hydroxysteroid dehydrogenase/C4-decarboxylase;4alpha-carboxy-4beta-methyl-5alpha-cholesta-8,24-dien-3beta-ol 3-dehydrogenase (decarboxylating);3beta-hydroxysteroid dehydrogenase / C4-decarboxylase;4alpha-carboxy-4beta-methyl-5alpha-cholesta-8,24-dien-3beta-ol:NAD(P)+ 3-oxidoreductase (decarboxylating), EC 1.1.1.170
   4alpha-carboxy-4beta-methyl-5alpha-cholesta-8,24-dien-3beta-ol + NAD(P)+ => CO2 + 3-dehydro-4-methylzymosterol + NADH-P-OR-NOP  (system)
   Genes: WP_008805828.1
   Evidence: PMID 12119386
Subsystem: zymosterol biosynthesis

1. acetaldehyde dehydrogenase;acetaldehyde dehydrogenase (NAD+), EC 1.2.1.3
   acetaldehyde + NAD+ + H2O => acetate + NADH + 2 H+  (system)
   Genes: WP_008806123.1
Subsystem: hypotaurine degradation